Path2Models BMID000000140693: Ubiquinone and other terpenoid-quinone biosynthesis
Organism: Roseiflexus sp. (strain RS-1)
18 reactions and 17 genes.
The model assigns no subsystems; reactions are grouped by the KEGG pathway of their KEGG reaction, so a group may be only a fragment of its pathway. Arrows are two-way because the pipeline did not curate directions.

- H2O + 1,4-dihydroxy-2-naphthoyl-CoA(4-) <=> H(+) + 4-(2'-carboxyphenyl)-4-oxobutyryl-CoA in the intracellular. 4-(2-carboxyphenyl)-4-oxobutanoyl-CoA dehydratase (cyclizing) (EC 4.1.3.36), encoded by RoseRS_0024 or MetaCyc_GH5Z_24_MONOMER.
- diphosphate(3-) + AMP + 4-(2'-carboxyphenyl)-4-oxobutyryl-CoA <=> CoA + 2-succinatobenzoate + ATP in the intracellular. O-Succinylbenzoate:CoA ligase (AMP-forming) (EC 6.2.1.26), encoded by RoseRS_0023 or MetaCyc_GH5Z_23_MONOMER.
- 2-succinatobenzoate + H2O <=> (1R,6R)-2-(3-carboxylatopropanoyl)-6-hydroxycyclohexa-2,4-diene-1-carboxylate in the intracellular. (1R,6R)-6-hydroxy-2-succinylcyclohexa-2,4-diene-1-carboxylate hydrolyase (2-succinylbenzoate-forming) (EC 4.2.1.113), encoded by RoseRS_2859 or MetaCyc_GH5Z_25_MONOMER.
- (1R,6R)-2-(3-carboxylatopropanoyl)-6-hydroxycyclohexa-2,4-diene-1-carboxylate + pyruvate <=> 2-succinyl-5-enolpyruvyl-6-hydroxy-3-cyclohexene-1-carboxylate in the intracellular. 2-succinyl-6-hydroxy-2,4-cyclohexadiene-1-carboxylate synthase (EC 4.2.99.20), encoded by RoseRS_4115 or MetaCyc_GH5Z_25_MONOMER.
- H(+) + 2-oxoglutarate + isochorismate(2-) <=> CO(2) + 2-succinyl-5-enolpyruvyl-6-hydroxy-3-cyclohexene-1-carboxylate in the intracellular. 2-succinyl-5-enolpyruvyl-6-hydroxy-3-cyclohexene-1-carboxylate synthase (EC 2.2.1.9), encoded by RoseRS_0025 or MetaCyc_GH5Z_25_MONOMER.
- 1,4-dihydroxy-2-naphthoate + all-trans-Octaprenyl diphosphate <=> diphosphate(3-) + CO(2) + 2-Demethylmenaquinone in the intracellular. all-trans-polyprenyl diphosphate:1,4-dihydroxy-2-naphthoate polyprenyltransferase (EC 2.5.1.74), encoded by RoseRS_1492.
- H(+) + S-adenosyl-L-homocysteine + Menaquinone <=> S-adenosyl-L-methionine + 2-Demethylmenaquinone in the intracellular. S-adenosyl-L-methione:demethylmenaquinone methyltransferase (EC 2.1.1.163), encoded by RoseRS_2185.
- H(+) + Phylloquinone + S-adenosyl-L-homocysteine <=> S-adenosyl-L-methionine + demethylphylloquinone in the intracellular. R06859 (EC 2.1.1.163), encoded by RoseRS_2185.
- 1,4-dihydroxy-2-naphthoate + Phytyl diphosphate <=> diphosphate(3-) + CO(2) + demethylphylloquinone in the intracellular. R06858 (EC 2.5.1.-), encoded by RoseRS_1492.
- H(+) + diphosphate(3-) + 4-Hydroxy-3-polyprenylbenzoate <=> 4-hydroxybenzoate + all-trans-Polyprenyl diphosphate in the intracellular. Polyisopentenylpyrolinate:4-hydroxybenzoate nonaprenyltransferase (EC 2.5.1.-, 2.5.1.39), encoded by RoseRS_3669.
- 4-hydroxybenzoate + all-trans-Octaprenyl diphosphate <=> diphosphate(3-) + 4-hydroxy-3-octaprenylbenzoate in the intracellular. all-trans-octaprenyl-diphosphate:4-hydroxybenzoate 3-octaprenyltransferase (EC 2.5.1.-, 2.5.1.39), encoded by RoseRS_3669 or MetaCyc_GH5Z_2278_MONOMER or MetaCyc_GH5Z_3714_MONOMER.
- S-adenosyl-L-homocysteine + 2-Polyprenyl-3-methyl-6-methoxy-1,4-benzoquinone <=> S-adenosyl-L-methionine + 2-Polyprenyl-6-methoxy-1,4-benzoquinone in the intracellular. R08774 (EC 2.1.1.201), encoded by RoseRS_2185.
- H(+) + S-adenosyl-L-homocysteine + 2-Octaprenyl-3-methyl-6-methoxy-1,4-benzoquinone <=> S-adenosyl-L-methionine + 6-methoxy-2-octaprenyl-1,4-benzoquinone in the intracellular. methyltransferase (EC 2.1.1.163, 2.1.1.201), encoded by RoseRS_2185.
- H2O + NADP(+) + 2-Polyprenyl-6-hydroxyphenol <=> H(+) + dioxygen + 2-Polyprenylphenol + NADPH in the intracellular. 2-polyprenylphenol,NADPH:oxygen oxidoreductase (6-hydroxylating), encoded by RoseRS_0578.
- 3-(all-trans-octaprenyl)benzene-1,2-diol + H2O + NADP(+) <=> H(+) + 2-octaprenylphenol + dioxygen + NADPH in the intracellular. R04987 (EC 1.14.13.-), encoded by RoseRS_0578.
- chorismate(2-) <=> isochorismate(2-) in the intracellular. chorismate hydroxymutase (EC 5.4.4.2, 5.4.99.6), encoded by RoseRS_0026 or MetaCyc_GH5Z_26_MONOMER.
- 2-oxoglutarate + L-tyrosine zwitterion <=> 3-(4-hydroxyphenyl)pyruvate + L-glutamate in the intracellular. L-tyrosine:2-oxoglutarate aminotransferase (EC 2.6.1.1, 2.6.1.5, 2.6.1.57, 2.6.1.9), encoded by RoseRS_3872.
- H2O + 1,4-dihydroxy-2-naphthoyl-CoA(4-) <=> H(+) + CoA + 1,4-dihydroxy-2-naphthoate in the intracellular. 1,4-dihydroxy-2-naphthoyl-CoA hydrolase (EC 3.1.2.28), no gene assigned.

Genes: RoseRS_4115, MetaCyc_GH5Z_25_MONOMER, RoseRS_0024, MetaCyc_GH5Z_24_MONOMER, RoseRS_0023, MetaCyc_GH5Z_23_MONOMER, RoseRS_2859, RoseRS_0025, RoseRS_0578, RoseRS_0026, MetaCyc_GH5Z_26_MONOMER, RoseRS_3669, MetaCyc_GH5Z_2278_MONOMER, MetaCyc_GH5Z_3714_MONOMER, RoseRS_2185, RoseRS_1492, RoseRS_3872